One subsystem of 39496.16 (emmamglass/ProbioticsAndWomensHealth), a genome-scale metabolic model of Eubacterium ventriosum: 6 reactions and 8 genes.
The model file names no subsystems; reactions are grouped by the subsystem or pathway that their identifiers have in BiGG, VMH, KEGG or MetaCyc, so a group may be only a fragment of its pathway.
Gene identifiers with a prefix, such as roc:HF520_01990, appear to be sequence matches in KEGG and can belong to other species.

1. Phosphoglycolate Phosphatase, Glyoxysomal, EC 3.1.3.18
   2-Phosphoglycolate + H2O → Glycolate + Phosphate  (cytosol)
   Genes: roc:HF520_01990 or ere:EUBREC_2276 or ehl:EHLA_0738

2. Glycolate dehydrogenase (NAD), EC 1.1.1.26, 1.1.1.29, 1.1.99.14
   NAD + Glycolate ⇌ Glyoxalate + NADH + H+  (cytosol)
   Genes: ral:Rumal_3061

3. 1,2-Ethanediol:Nad+ Oxidoreductase, EC 1.1.1.77
   1,2-Ethanediol + NAD ⇌ Glycolaldehyde + NADH + H+  (cytosol)
   Genes: rto:RTO_07870

4. Nad+ Oxidoreductase, EC 1.17.1.9, 1.2.1.2
   NAD + Formate → NADH + CO2  (cytosol)
   Genes: gai:IMCC3135_03585 or ccha:ELD05_11940

5. CAT, EC 1.11.1.21, 1.11.1.6
   2 H2O2 → 2 H2O + O2  (cytosol)
   Genes: rsa:RSal33209_0845

6. Aminomethyltransferase, EC 1.4.4.2, 1.8.1.4, 2.1.2.10
   NAD + Glycine + Tetrahydrofolate ⇌ NADH + CO2 + NH3 + 5-10-Methylenetetrahydrofolate  (cytosol)

Genes: roc:HF520_01990, ere:EUBREC_2276, ehl:EHLA_0738, rto:RTO_07870, gai:IMCC3135_03585, ccha:ELD05_11940, rsa:RSal33209_0845, ral:Rumal_3061

Subsystem: Glyoxylate and dicarboxylate metabolism